Cardiolipin Biosynthesis CL(a-13:0/i-19:0/i-15:0/i-13:0) (SMP0047682, PW048588)

Organism: Homo sapiens
Category: Disease

Reactions:
1. NADH + Dihydroxyacetone phosphate + Hydrogen Ion => NAD + Glycerol 3-phosphate; catalyst: Glycerol-3-phosphate dehydrogenase [NAD(+)], cytoplasmic (GPD1)
2. Anteisotridecanoyl-CoA + Glycerol 3-phosphate => Coenzyme A + LPA(a-13:0/0:0); catalyst: Glycerol-3-phosphate acyltransferase 1, mitochondrial (GPAM)
3. LPA(a-13:0/0:0) + Isononadecanoyl-CoA => Coenzyme A + PA(a-13:0/i-19:0); catalyst: 1-acyl-sn-glycerol-3-phosphate acyltransferase epsilon (AGPAT5)
4. Cytidine triphosphate + PA(a-13:0/i-19:0) => CDP-DG(a-13:0/i-19:0) + Pyrophosphate; catalyst: Phosphatidate cytidylyltransferase 2 (CDS2); EC 2.7.7.41
5. CDP-DG(a-13:0/i-19:0) + Glycerol 3-phosphate => Cytidine monophosphate + PGP(a-13:0/i-19:0); catalyst: CDP-diacylglycerol--glycerol-3-phosphate 3-phosphatidyltransferase, mitochondrial (PGS1); EC 2.7.8.5
6. Water + PGP(a-13:0/i-19:0) => PG(a-13:0/i-19:0) + Phosphate; catalyst: Phosphatidylglycerophosphatase and protein-tyrosine phosphatase 1 (PTPMT1)
7. PG(a-13:0/i-19:0) + CDP-DG(i-15:0/i-13:0) => Cytidine monophosphate + CL(a-13:0/i-19:0/i-15:0/i-13:0); catalyst: Cardiolipin synthase (CRLS1)

Linked pathways:
Glycolysis via Dihydroxyacetone phosphate

Proteins:
Phosphatidate cytidylyltransferase 2 (CDS2, O95674); Cardiolipin synthase (CRLS1, Q9UJA2); CDP-diacylglycerol--glycerol-3-phosphate 3-phosphatidyltransferase, mitochondrial (PGS1, Q32NB8); Glycerol-3-phosphate acyltransferase 1, mitochondrial (GPAM, Q9HCL2); Glycerol-3-phosphate dehydrogenase [NAD(+)], cytoplasmic (GPD1, P21695); Phosphatidylglycerophosphatase and protein-tyrosine phosphatase 1 (PTPMT1, Q8WUK0); 1-acyl-sn-glycerol-3-phosphate acyltransferase epsilon (AGPAT5, Q9NUQ2)

Metabolites:
Anteisotridecanoyl-CoA; CDP-DG(a-13:0/i-19:0); CDP-DG(i-15:0/i-13:0); CL(a-13:0/i-19:0/i-15:0/i-13:0); Coenzyme A; Cytidine monophosphate; Cytidine triphosphate; Dihydroxyacetone phosphate; Glycerol 3-phosphate; Hydrogen Ion; Isononadecanoyl-CoA; LPA(a-13:0/0:0); NAD; NADH; PA(a-13:0/i-19:0); PG(a-13:0/i-19:0); PGP(a-13:0/i-19:0); Phosphate; Pyrophosphate; Water

Summary:
Cardiolipin (CL) is an important component of the inner mitochondrial membrane where it constitutes about 20% of the total lipid composition. It is essential for the optimal function of numerous enzymes that are involved in mitochondrial energy metabolism. (Wikipedia) Cardiolipin biosynthesis occurs mainly in the mitochondria, but there also exists an alternative synthesis route for CDP-diacylglycerol that takes place in the endoplasmic reticulum. This second route may supplement this pathway. All membrane-localized enzymes are coloured dark green in the image. First, dihydroxyacetone phosphate (or glycerone phosphate) from glycolysis is used by the cytosolic enzyme glycerol-3-phosphate dehydrogenase [NAD(+)] to synthesize sn-glycerol 3-phosphate. Second, the mitochondrial outer membrane enzyme glycerol-3-phosphate acyltransferase esterifies an acyl-group to the sn-1 position of sn-glycerol 3-phosphate to form 1-acyl-sn-glycerol 3-phosphate (lysophosphatidic acid or LPA). Third, the enzyme 1-acyl-sn-glycerol-3-phosphate acyltransferase converts LPA into phosphatidic acid (PA or 1,2-diacyl-sn-glycerol 3-phosphate) by esterifying an acyl-group to the sn-2 position of the glycerol backbone. PA is then transferred to the inner mitochondrial membrane to continue cardiolipin synthesis. Fourth, magnesium-dependent phosphatidate cytidylyltransferase catalyzes the conversion of PA into CDP-diacylglycerol. Fifth, CDP-diacylglycerol--glycerol-3-phosphate 3-phosphatidyltransferase synthesizes phosphatidylglycerophosphate (PGP). Sixth, phosphatidylglycerophosphatase and protein-tyrosine phosphatase dephosphorylates PGP to form phosphatidylglycerol (PG). Last, cardiolipin synthase catalyzes the synthesis of cardiolipin by transferring a phosphatidyl group from a second CDP-diacylglycerol to PG. It requires a divalent metal cation cofactor. Newly synthesized cardiolipins undergo remodeling, a process carried out by the enzyme tafazzin. A mutated tafazzin gene disrupts this post-synthetic remodeling and causes Barth syndrome (BTHS), an X-linked human disease (PMID: 16973164). BTHS patients seem to lack acyl specificity and consequently, many potential cardiolipin species can exist (PMID: 16226238).

References:
PMID 16678169, PMID 21173190, PMID 22409430, PMID 18238778, PMID 16460752, PMID 24549054, PMID 7772607, PMID 14702039, PMID 17974005